Oscillatoria-nigro-viridis (paromita98/RECONSTRUCTION-OF-GENOME-SCALE-METABOLIC-MODEL): glucosinolate biosynthesis from tyrosine
Organism: an organism or community that the file does not name
7 reactions and 2 genes.

1. L-Cysteine hydrogen-sulfide-lyase (deaminating; pyruvate-forming) (rxn00566_c0), EC 4.4.1.1, 4.4.1.28
   H2O + L-Cysteine -> H+ + NH3 + Pyruvate + H2S  (cytosol)
   Genes: NC_019729_1_3553033_3553962 or NC_019729_1_5587316_5586384
   KEGG R00782; MetaNetX MNXR96994

2. L-Cystine L-Cysteine-lyase (deaminating) (rxn01735_c0), EC 4.4.1.13, 4.4.1.6, 4.4.1.8
   H2O + L-Cystine <-> NH3 + Pyruvate + Thiocysteine  (cytosol)
   KEGG R02408; MetaNetX MNXR96943

3. Cystathionine L-homocysteine-lyase (deaminating) (rxn00950_c0), EC 4.4.1.13, 4.4.1.6, 4.4.1.8
   H2O + Cystathionine -> NH3 + Pyruvate + Homocysteine  (cytosol)

4. Selenocystathionine L-homocysteine-lyase (deaminating) (rxn03379_c0), EC 4.4.1.13, 4.4.1.6, 4.4.1.8
   H2O + Selenocystathionine -> NH3 + Pyruvate + Selenohomocysteine  (cytosol)
   KEGG R04941; MetaNetX MNXR104316

5. S-Alkyl-L-cysteine alkylthiol-lyase (deaminating) (rxn06282_c0), EC 4.4.1.13, 4.4.1.6, 4.4.1.8
   H2O + H+ + S-Alkyl-L-cysteine -> NH3 + Pyruvate + Alkyl thiol  (cytosol)
   KEGG R02953; MetaNetX MNXR107849

6. RS-CH2-CH(NH3+)COO- thiol-lyase (deaminating) (rxn06404_c0), EC 4.4.1.13, 4.4.1.6, 4.4.1.8
   H2O + H+ + S-Aryl-L-cysteine -> NH3 + Pyruvate + RSH  (cytosol)
   KEGG R03528; MetaNetX MNXR108231

7. L-cystathionine L-homocysteine-lyase (deaminating; pyruvate-forming) (rxn15166_c0), EC 4.4.1.13, 4.4.1.6, 4.4.1.8
   H2O + (2R)-2-azaniumyl-4-{[(2R)-2-azaniumyl-2-carboxylatoethyl]sulfanyl}butanoate -> NH3 + Pyruvate + Homocysteine  (cytosol)

Genes: NC_019729_1_3553033_3553962, NC_019729_1_5587316_5586384